AGORA2 Bacillus cereus BDRD ST24: Tyrosine metabolism
Organism: Bacillus cereus BDRD ST24
11 reactions and 38 genes.

1. 3, 4-Dihydroxyphenylethyleneglycol:NAD+ Oxidoreductase, EC 1.1.1.1
   3,4-Dihydroxymandelaldehyde + H+ + NADH ⇌ 3,4-Dihydroxyphenylethyleneglycol + NAD+  (cytosol)
   Genes: BCERE0012_RS10600 or WP_000438847.1 or WP_000645271.1 or BCERE0012_RS20900 or WP_001214236.1 or WP_001158674.1 or WP_000644516.1 or BCERE0012_RS12370

2. 3-Hydroxyphenylacetate,NADH:oxygen oxidoreductase (3-hydroxylating), EC 1.14.13.3
   3-Hydroxyphenylacetate + H+ + NADH + O2 → (3,4-dihydroxyphenyl)acetate + H2O + NAD+  (cytosol)
   Genes: BCERE0012_RS12130

3. 3-Maleylpyruvate cis-trans-isomerase
   Maleylpyruvate ⇌ 3-Fumarylpyruvate  (cytosol)
   Genes: WP_001214207.1 or WP_000823433.1 or WP_000727348.1 or WP_033684611.1

4. prephenate dehydrogenase, EC 1.3.1.12
   NAD+ + Prephenate → 3-(4-hydroxyphenyl)pyruvate + CO2 + NADH  (cytosol)
   Genes: 526974.3.3459_15.peg

5. 4-Hydroxyphenylpyruvate:Oxygen Oxidoreductase, EC 1.13.11.27
   3-(4-hydroxyphenyl)pyruvate + O2 → CO2 + homogentisate  (cytosol)
   Genes: (WP_000810922.1 or BCERE0012_RS01135) or (WP_000810922.1 or BCERE0012_RS01135)

6. Homogentisate:Oxygen 1, 2-Oxidoreductase (Decyclizing), EC 1.13.11.5
   homogentisate + O2 → 4-maleylacetoacetate + H+  (cytosol)
   Genes: BCERE0012_RS01145 or WP_033684625.1

7. 4-Hydroxyphenylpyruvate:oxygen oxidoreductase (decarboxylating)
   2 3-(4-hydroxyphenyl)pyruvate + O2 → 2 4-hydroxyphenylacetate + 2 CO2  (cytosol)
   Genes: WP_000467233.1

8. 4-hydroxyphenylacetate,nadh[c]:oxygen oxidoreductase (3-hydroxylating), EC 1.14.13.3
   4-hydroxyphenylacetate + H+ + NADH + O2 → (3,4-dihydroxyphenyl)acetate + H2O + NAD+  (cytosol)
   Genes: BCERE0012_RS12130

9. Tyrosine Transaminase, EC 2.6.1.1, 2.6.1.5, 2.6.1.57, 2.6.1.9
   2-Oxoglutarate + L-tyrosine ⇌ 3-(4-hydroxyphenyl)pyruvate + L-glutamate  (cytosol)
   Genes: 526974.3.2025_17_20.peg or 526974.3.2025_17_20.peg or 526974.3.2052_16_21.peg or 526974.3.2052_16_21.peg or 526974.3.2494_21.peg or 526974.3.3134_21.peg or 526974.3.3161_21.peg or 526974.3.3280_21.peg or 526974.3.3341_21.peg or 526974.3.3458_17_20.peg or 526974.3.3458_17_20.peg or 526974.3.3638_21.peg

10. PrephenateNADP+ oxidoreductase(decarboxylating), EC 1.3.1.13
   NADP+ + Prephenate → 3-(4-hydroxyphenyl)pyruvate + CO2 + NADPH  (cytosol)
   Genes: BCERE0012_RS13630 or WP_001228141.1

11. ATP:[protein]-L-tyrosine O-phosphotransferase (receptor-type)
   ATP + H+ + Protein tyrosine ⇌ Protein Tyrosine Phosphate + ADP  (cytosol)
   Genes: WP_000644063.1 or WP_000488138.1 or WP_002182443.1 or WP_000817981.1 or WP_000621687.1 or WP_001220617.1 or WP_000886976.1 or WP_000270692.1

Genes: BCERE0012_RS10600, WP_000438847.1, WP_000645271.1, BCERE0012_RS20900, WP_001214236.1, WP_001158674.1, WP_000644516.1, BCERE0012_RS12370, WP_000810922.1, BCERE0012_RS01135, WP_000467233.1, BCERE0012_RS12130, BCERE0012_RS01145, WP_033684625.1, WP_001214207.1, WP_000823433.1, WP_000727348.1, WP_033684611.1, 526974.3.3459_15.peg, BCERE0012_RS13630, WP_001228141.1, WP_000644063.1, WP_000488138.1, WP_002182443.1, WP_000817981.1, WP_000621687.1, WP_001220617.1, WP_000886976.1, WP_000270692.1, 526974.3.2025_17_20.peg, 526974.3.2052_16_21.peg, 526974.3.2494_21.peg, 526974.3.3134_21.peg, 526974.3.3161_21.peg, 526974.3.3280_21.peg, 526974.3.3341_21.peg, 526974.3.3458_17_20.peg, 526974.3.3638_21.peg